Transport, Outer Membrane Porin in an organism or community that the file does not name
Subsystem of CS_bin_15_pep (JianfengLiu1/Biohydrogen_GEMs_iMeta), a genome-scale metabolic model of an organism or community that the file does not name. It holds 32 reactions and 1 gene.
The model file names no subsystems; reactions are grouped by the subsystem or pathway that their identifiers have in BiGG, VMH, KEGG or MetaCyc, so a group may be only a fragment of its pathway.

- L-alanine-D-glutamate-meso-2,6-diaminoheptanedioate [extracellular space] <-> L-alanine-D-glutamate-meso-2,6-diaminoheptanedioate [periplasm]. LalaDgluMdap (tripeptide) transport via diffusion (extracellular to periplasm), no gene assigned.
- AMP [extracellular space] <-> AMP [periplasm]. AMP transport via diffusion (extracellular to periplasm), no gene assigned.
- N-Acetyl-D-glucosamine(anhydrous)N-Acetylmuramic acid [extracellular space] <-> N-Acetyl-D-glucosamine(anhydrous)N-Acetylmuramic acid [periplasm]. GlcNAc-anhMurNAc transport via diffusion (extracellular to periplasm), no gene assigned.
- Cadmium [extracellular space] <-> Cadmium [periplasm]. Cadmium (Cd+2) transport via diffusion (extracellular to periplasm), no gene assigned.
- CMP [extracellular space] <-> CMP [periplasm]. CMP transport via diffusion (extracellular to periplasm), no gene assigned.
- CO2 [extracellular space] <-> CO2 [periplasm]. CO2 transport via diffusion (extracellular to periplasm), spontaneous (no gene).
- Co2+ [extracellular space] <-> Co2+ [periplasm]. Cobalt (Co+2) transport via diffusion (extracellular to periplasm), no gene assigned.
- D-Alanine [extracellular space] <-> D-Alanine [periplasm]. D-Alanine transport via diffusion (extracellular to periplasm), no gene assigned.
- DAMP [extracellular space] <-> DAMP [periplasm]. DAMP transport via diffusion (extracellular to periplasm), no gene assigned.
- Decanoate (n-C10:0) [extracellular space] <-> Decanoate (n-C10:0) [periplasm]. Decanoate transport via diffusion (extracellular to periplasm), no gene assigned.
- DCMP [extracellular space] <-> DCMP [periplasm]. DCMP transport via diffusion (extracellular to periplasm), no gene assigned.
- DGMP [extracellular space] <-> DGMP [periplasm]. DGMP transport via diffusion (extracellular to periplasm), no gene assigned.
- DIMP C10H12N4O7P [extracellular space] <-> DIMP C10H12N4O7P [periplasm]. DIMP transport via diffusion (extracellular to periplasm), no gene assigned.
- DTMP [extracellular space] <-> DTMP [periplasm]. DTMP transport via diffusion (extracellular to periplasm), no gene assigned.
- DUMP [extracellular space] <-> DUMP [periplasm]. DUMP transport via diffusion (extracellular to periplasm), no gene assigned.
- GMP [extracellular space] <-> GMP [periplasm]. GMP transport via diffusion (extracellular to periplasm), no gene assigned.
- H2O [extracellular space] <-> H2O [periplasm]. H2O transport via diffusion (extracellular to periplasm), spontaneous (no gene).
- Hexanoate (n-C6:0) [extracellular space] <-> Hexanoate (n-C6:0) [periplasm]. Hexanoate transport via diffusion (extracellular to periplasm), no gene assigned.
- IMP [extracellular space] <-> IMP [periplasm]. IMP transport via diffusion (extracellular to periplasm), no gene assigned.
- Myo-Inositol [extracellular space] <-> Myo-Inositol [periplasm]. Inositol transport via diffusion (extracellular to periplasm), no gene assigned.
- L-alanine-L-glutamate [extracellular space] <-> L-alanine-L-glutamate [periplasm]. L-alanyl-L-glutamate transport via diffusion (extracellular to periplasm), no gene assigned.
- Ammonium [extracellular space] <-> Ammonium [periplasm]. Ammonia transport via diffusion (extracellular to periplasm), spontaneous (no gene).
- Nickel [extracellular space] <-> Nickel [periplasm]. Nickel transport via diffusion (extracellular to periplasm), no gene assigned.
- O2 [extracellular space] <-> O2 [periplasm]. Oxygen transport via diffusion (extracellular to periplasm), spontaneous (no gene).
- Octanoate (n-C8:0) [extracellular space] <-> Octanoate (n-C8:0) [periplasm]. Octanoate transport via diffusion (extracellular to periplasm), no gene assigned.
- Phenylacetaldehyde [extracellular space] <-> Phenylacetaldehyde [periplasm]. Phenethylacetaldehyde transport via diffusion (extracellular to periplasm), no gene assigned.
- Phosphate [extracellular space] <-> Phosphate [periplasm]. Phosphate transport via diffusion (extracellular to periplasm), no gene assigned.
- L-Prolinylglycine [extracellular space] <-> L-Prolinylglycine [periplasm]. L-Prolinylglycine transport via diffusion (extracellular to periplasm), no gene assigned.
- Sulfite [extracellular space] <-> Sulfite [periplasm]. Sulfite transport via diffusion (extracellular to periplasm), no gene assigned.
- Sulfate [extracellular space] <-> Sulfate [periplasm]. Sulfate transport via diffusion (extracellular to periplasm), encoded by CS_bin_15_GM000395.
- UMP [extracellular space] <-> UMP [periplasm]. UMP transport via diffusion (extracellular to periplasm), no gene assigned.
- Xanthosine 5'-phosphate [extracellular space] <-> Xanthosine 5'-phosphate [periplasm]. XMP transport via diffusion (extracellular to periplasm), no gene assigned.